AGORA2 Lactococcus garvieae 21881: Transport, extracellular
Organism: Lactococcus garvieae 21881
137 reactions and 129 genes.
Reactions are grouped by the subsystem they have in other AGORA2 strains.

1. meso-2,6-Diaminoheptanedioate transport via proton symport, reversible (26DAPt2r)
   meso-2,6-Diaminoheptanedioate [extracellular] + H+ [extracellular] <-> meso-2,6-Diaminoheptanedioate [cytoplasm] + H+ [cytoplasm]

2. 3-Hydroxyphenylacetate transport in via proton symport reversible (33HPHACt2r)
   3-Hydroxyphenylacetate [extracellular] + H+ [extracellular] <-> 3-Hydroxyphenylacetate [cytoplasm] + H+ [cytoplasm]

3. (3,4-dihydroxyphenyl)acetate transport in via proton symport reversible (34DHPHAt2r)
   (3,4-dihydroxyphenyl)acetate [extracellular] + H+ [extracellular] <-> (3,4-dihydroxyphenyl)acetate [cytoplasm] + H+ [cytoplasm]

4. Acetaldehyde Reversible Transport (ACALDt)
   Acetaldehyde [extracellular] <-> Acetaldehyde [cytoplasm]
   MetaNetX MNXR95212

5. N-acetylglucosamine transport via proton symport irreversible (ACGAMt2)
   N-acetyl-D-glucosamine [extracellular] + H+ [extracellular] -> N-acetyl-D-glucosamine [cytoplasm] + H+ [cytoplasm]

6. N-Acetyl-D-glucosamine transport via PEP:Pyr PTS (ACGApts), EC 2.7.1.69
   N-acetyl-D-glucosamine [extracellular] + Phosphoenolpyruvate [cytoplasm] -> N-acetyl-D-glucosamine 6-phosphate(2-) [cytoplasm] + Pyruvate [cytoplasm]
   Genes: LG21881_RS0104350 and LG21881_RS0102715 and LG21881_RS0102715 and unknown gene
   MetaNetX MNXR81468

7. acetate transporter (ACtr)
   Acetate [extracellular] <-> Acetate [cytoplasm]

8. Adenosylcobalamin transport via ABC system (ADOCBLabc)
   Adenosylcobalamin [extracellular] + ATP [cytoplasm] + H2O [cytoplasm] -> Adenosylcobalamin [cytoplasm] + ADP [cytoplasm] + H+ [cytoplasm] + phosphate [cytoplasm]
   Genes: 998087.5.1542_54.peg or 998087.5.1543_56.peg or 998087.5.1544_55.peg
   MetaNetX MNXR79875

9. L-alanyl-L-aspartate transport via ABC system (ALAASPabc)
   L-alanyl-L-aspartate [extracellular] + ATP [cytoplasm] + H2O [cytoplasm] -> ADP [cytoplasm] + L-alanyl-L-aspartate [cytoplasm] + H+ [cytoplasm] + phosphate [cytoplasm]
   Genes: LG21881_RS0100485 or LG21881_RS0100495 or LG21881_RS0100490 or LG21881_RS0100505
   MetaNetX MNXR66728

10. L-alanyl-L-glutamine transport via ABC system (ALAGLNabc)
   L-alanyl-L-glutamine [extracellular] + ATP [cytoplasm] + H2O [cytoplasm] -> ADP [cytoplasm] + L-alanyl-L-glutamine [cytoplasm] + H+ [cytoplasm] + phosphate [cytoplasm]
   Genes: LG21881_RS0100485 or LG21881_RS0100495 or LG21881_RS0100490 or LG21881_RS0100505
   MetaNetX MNXR66733

11. L-alanyl-L-glutamate transport via ABC system (ALAGLUabc)
   L-alanyl-L-glutamate [extracellular] + ATP [cytoplasm] + H2O [cytoplasm] -> ADP [cytoplasm] + L-alanyl-L-glutamate [cytoplasm] + H+ [cytoplasm] + phosphate [cytoplasm]
   Genes: LG21881_RS0100485 or LG21881_RS0100495 or LG21881_RS0100490 or LG21881_RS0100505
   MetaNetX MNXR27782

12. L-alanylglycine transport via ABC system (ALAGLYabc)
   L-alanylglycine [extracellular] + ATP [cytoplasm] + H2O [cytoplasm] -> ADP [cytoplasm] + L-alanylglycine [cytoplasm] + H+ [cytoplasm] + phosphate [cytoplasm]
   Genes: LG21881_RS0100485 or LG21881_RS0100495 or LG21881_RS0100490 or LG21881_RS0100505
   MetaNetX MNXR66734

13. L-alanyl-L-histidine transport via ABC system (ALAHISabc)
   L-alanyl-L-histidine [extracellular] + ATP [cytoplasm] + H2O [cytoplasm] -> ADP [cytoplasm] + L-alanyl-L-histidine [cytoplasm] + H+ [cytoplasm] + phosphate [cytoplasm]
   Genes: LG21881_RS0100485 or LG21881_RS0100495 or LG21881_RS0100490 or LG21881_RS0100505
   MetaNetX MNXR66735

14. L-alanyl-L-leucine transport via ABC system (ALALEUabc)
   L-alanyl-L-leucine [extracellular] + ATP [cytoplasm] + H2O [cytoplasm] -> ADP [cytoplasm] + L-alanyl-L-leucine [cytoplasm] + H+ [cytoplasm] + phosphate [cytoplasm]
   Genes: LG21881_RS0100485 or LG21881_RS0100495 or LG21881_RS0100490 or LG21881_RS0100505
   MetaNetX MNXR66736

15. Transport of Alanine via Pat4 (ALAPAT4te)
   L-alanine [extracellular] <-> L-alanine [cytoplasm]
   Genes: 998087.5.737.peg or 998087.5.1303.peg

16. L-alanyl-L-threonine transport via ABC system (ALATHRabc)
   L-alanyl-L-threonine [extracellular] + ATP [cytoplasm] + H2O [cytoplasm] -> ADP [cytoplasm] + L-alanyl-L-threonine [cytoplasm] + H+ [cytoplasm] + phosphate [cytoplasm]
   Genes: LG21881_RS0100485 or LG21881_RS0100495 or LG21881_RS0100490 or LG21881_RS0100505
   MetaNetX MNXR79909

17. arbutin transport via PEP:Pyr PTS (ARBTpts)
   Arbutin [extracellular] + Phosphoenolpyruvate [cytoplasm] -> Arbutin 6-phosphate [cytoplasm] + Pyruvate [cytoplasm]
   Genes: LG21881_RS0106585 and LG21881_RS0106585 and unknown gene and LG21881_RS0106585 and LG21881_RS0104350
   MetaNetX MNXR27756

18. L-arabinose transport via ABC system (ARBabc), EC 3.6.3.17
   L-arabinose [extracellular] + ATP [cytoplasm] + H2O [cytoplasm] -> ADP [cytoplasm] + L-arabinose [cytoplasm] + H+ [cytoplasm] + phosphate [cytoplasm]
   Genes: LG21881_RS0111450
   MetaNetX MNXR774

19. L arginine transport in via proton symport (ARGt2)
   L-arginine [extracellular] + H+ [extracellular] -> L-arginine [cytoplasm] + H+ [cytoplasm]
   MetaNetX MNXR786

20. Y+Lat2 Utilized Transport (r1667)
   L-arginine [extracellular] + Ornithine [cytoplasm] <-> L-arginine [cytoplasm] + Ornithine [extracellular]
   Genes: 998087.5.1256.peg or 998087.5.1451.peg or 998087.5.1822.peg
   MetaNetX MNXR30738

21. arsenobetaine transport in via ABC system (ARSENBabc)
   Arsenobetaine [extracellular] + ATP [cytoplasm] + H2O [cytoplasm] -> ADP [cytoplasm] + Arsenobetaine [cytoplasm] + H+ [cytoplasm] + phosphate [cytoplasm]
   Genes: LG21881_RS0102615 and LG21881_RS0102615 and LG21881_RS0102620
   MetaNetX MNXR79898

22. Biotin transport via ABC system (BTNabc)
   ATP [cytoplasm] + Biotin [extracellular] + H2O [cytoplasm] -> ADP [cytoplasm] + Biotin [cytoplasm] + H+ [cytoplasm] + phosphate [cytoplasm]
   Genes: 998087.5.1920_16.peg
   MetaNetX MNXR27598

23. Calcium transport via proton antiport, irreversible (CAt4i)
   calcium(2+) [extracellular] + H+ [cytoplasm] -> calcium(2+) [cytoplasm] + H+ [extracellular]
   MetaNetX MNXR1036

24. Cob(1)alamin transport via ABC system (CBL1abc), EC 3.6.3.33
   ATP [cytoplasm] + Cob(I)alamin [extracellular] + H2O [cytoplasm] -> ADP [cytoplasm] + Cob(I)alamin [cytoplasm] + H+ [cytoplasm] + phosphate [cytoplasm]
   Genes: unknown gene and LG21881_RS0108255 and LG21881_RS0108260 and LG21881_RS0108250
   MetaNetX MNXR81871

25. Cob(II)alamin transport via ABC system (CBL2abc)
   ATP [cytoplasm] + Cob(II)alamin [extracellular] + H2O [cytoplasm] -> ADP [cytoplasm] + Cob(II)alamin [cytoplasm] + H+ [cytoplasm] + phosphate [cytoplasm]
   Genes: LG21881_RS0108255 and LG21881_RS0108260 and LG21881_RS0108250
   MetaNetX MNXR79901

26. cadmium transport out via ABC system (CD2abc1), EC 3.6.3.3, 3.6.3.46
   ATP [cytoplasm] + Cadmium [cytoplasm] + H2O [cytoplasm] -> ADP [cytoplasm] + Cadmium [extracellular] + H+ [cytoplasm] + phosphate [cytoplasm]
   Genes: LG21881_RS0109875 or LG21881_RS0104715 or LG21881_RS0104415 or LG21881_RS0104825 or LG21881_RS0102710
   MetaNetX MNXR19981

27. cellobiose transport via PEPPyr PTS (CELBpts)
   cellobiose [extracellular] + Phosphoenolpyruvate [cytoplasm] -> 6-Phospho-beta-D-glucosyl-(1,4)-D-glucose [cytoplasm] + Pyruvate [cytoplasm]
   Genes: (LG21881_RS0100095 and (LG21881_RS0100430 or LG21881_RS0110075 or LG21881_RS0100115 or LG21881_RS0107325 or LG21881_RS0107455 or LG21881_RS0109860)) or LG21881_RS0110085 or LG21881_RS0100100 or LG21881_RS0100120
   MetaNetX MNXR66727

28. L-cysteinylglycine transport via ABC system (CGLYabc)
   ATP [cytoplasm] + L-cysteinylglycine [extracellular] + H2O [cytoplasm] -> ADP [cytoplasm] + L-cysteinylglycine [cytoplasm] + H+ [cytoplasm] + phosphate [cytoplasm]
   Genes: LG21881_RS0100485 or LG21881_RS0100495 or LG21881_RS0100490 or LG21881_RS0100505
   MetaNetX MNXR1130

29. CO2 Transporter via Diffusion (CO2t)
   CO2 [extracellular] <-> CO2 [cytoplasm]
   MetaNetX MNXR96810

30. cobalt transport in/out via permease (no H+) (COBALTt5)
   Co2+ [cytoplasm] <-> Co2+ [extracellular]
   Genes: LG21881_RS0102025
   MetaNetX MNXR82021

31. Crotono-betaine ABC transport (CTBTabc)
   ATP [cytoplasm] + crotonobetaine [extracellular] + H2O [cytoplasm] -> ADP [cytoplasm] + crotonobetaine [cytoplasm] + H+ [cytoplasm] + phosphate [cytoplasm]
   Genes: LG21881_RS0102620 and LG21881_RS0102615 and LG21881_RS0102615
   MetaNetX MNXR1315

32. L-cysteine transport via ABC system (CYSabc), EC 3.6.3.21
   ATP [cytoplasm] + L-cysteine [extracellular] + H2O [cytoplasm] -> ADP [cytoplasm] + L-cysteine [cytoplasm] + H+ [cytoplasm] + phosphate [cytoplasm]
   Genes: 998087.5.1102_20.peg or 998087.5.1103_19.peg or 998087.5.1385_19.peg or 998087.5.31_19.peg
   MetaNetX MNXR1366

33. D-Alanine Transport via Proton Symport (DALAt2r)
   D-alanine [extracellular] + H+ [extracellular] <-> D-alanine [cytoplasm] + H+ [cytoplasm]
   Genes: LG21881_RS0104070 or (unknown gene and LG21881_RS0104070)
   MetaNetX MNXR97135

34. Gemcitabine (2,2-difluorodeoxycytidine) Purine nucleoside ABC transporter (DFDCYTDabc)
   ATP [cytoplasm] + Gemcitabine [extracellular] + H2O [cytoplasm] -> ADP [cytoplasm] + Gemcitabine [cytoplasm] + H+ [cytoplasm] + phosphate [cytoplasm]

35. 2,2-Difluorodeoxyuridine export (DFDURIte)
   2,2-Difluorodeoxyuridine [cytoplasm] -> 2,2-Difluorodeoxyuridine [extracellular]

36. Deoxyribose transport via ABC system (DRIBabc)
   ATP [cytoplasm] + 2-deoxy-D-ribose [extracellular] + H2O [cytoplasm] -> ADP [cytoplasm] + 2-deoxy-D-ribose [cytoplasm] + H+ [cytoplasm] + phosphate [cytoplasm]
   Genes: LG21881_RS0107235 and unknown genes
   MetaNetX MNXR53371

37. d_Serine transport via proton symport (DSERt2r)
   H+ [extracellular] + D-serine [extracellular] <-> H+ [cytoplasm] + D-serine [cytoplasm]
   Genes: LG21881_RS0104070
   MetaNetX MNXR1803

38. ethanol reversible transport via proton symport (ETOHt2r)
   Ethanol [extracellular] + H+ [extracellular] <-> Ethanol [cytoplasm] + H+ [cytoplasm]

39. iron (II) transport via ABC system (FE2abc)
   ATP [cytoplasm] + Fe2+ [extracellular] + H2O [cytoplasm] -> ADP [cytoplasm] + Fe2+ [cytoplasm] + H+ [cytoplasm] + phosphate [cytoplasm]
   Genes: WP_019292683.1 or LG21881_RS0109770
   MetaNetX MNXR2211

40. iron (III) transport via ABC system (FE3abc), EC 3.6.3.30
   ATP [cytoplasm] + Fe3+ [extracellular] + H2O [cytoplasm] -> ADP [cytoplasm] + Fe3+ [cytoplasm] + H+ [cytoplasm] + phosphate [cytoplasm]
   MetaNetX MNXR2227

41. Ferrichrome transport via ABC module (FECRMabc)
   ATP [cytoplasm] + Ferrichrome [extracellular] + H2O [cytoplasm] -> ADP [cytoplasm] + Ferrichrome [cytoplasm] + H+ [cytoplasm] + phosphate [cytoplasm]
   Genes: LG21881_RS0105225 and unknown genes
   MetaNetX MNXR2233

42. formate transport via diffusion (FORt)
   Formate [extracellular] <-> Formate [cytoplasm]

43. D-fructose transport via PEP:Pyr PTS (FRUpts)
   D-Fructose [extracellular] + Phosphoenolpyruvate [cytoplasm] -> D-Fructose 1-phosphate [cytoplasm] + Pyruvate [cytoplasm]
   Genes: (LG21881_RS0108960 or LG21881_RS0105645) and (LG21881_RS0108955 or LG21881_RS0105645) and LG21881_RS0104350 and (LG21881_RS0108955 or LG21881_RS0105645) and unknown gene
   MetaNetX MNXR82881

44. Galactitol transport via PEP:Pyr PTS (GALTpts)
   galactitol [extracellular] + Phosphoenolpyruvate [cytoplasm] -> Galactitol 1-phosphate [cytoplasm] + Pyruvate [cytoplasm]
   Genes: LG21881_RS0104350 and unknown genes
   MetaNetX MNXR2532

45. D-galactose transport via ABC system (GALabc), EC 3.6.3.17
   ATP [cytoplasm] + D-Galactose [extracellular] + H2O [cytoplasm] -> ADP [cytoplasm] + D-Galactose [cytoplasm] + H+ [cytoplasm] + phosphate [cytoplasm]
   MetaNetX MNXR50923

46. D-glucosamine transport via PEP:Pyr PTS (GAMpts)
   D-Glucosamine [extracellular] + Phosphoenolpyruvate [cytoplasm] -> D-Glucosamine 6-phosphate [cytoplasm] + Pyruvate [cytoplasm]
   Genes: LG21881_RS0104350 and unknown gene
   MetaNetX MNXR2545

47. gbbtn[c] ABC transport (GBBTNabc)
   ATP [cytoplasm] + gamma-butyrobetaine [extracellular] + H2O [cytoplasm] -> ADP [cytoplasm] + gamma-butyrobetaine [cytoplasm] + H+ [cytoplasm] + phosphate [cytoplasm]
   Genes: LG21881_RS0102615 and LG21881_RS0102620 and LG21881_RS0102615
   MetaNetX MNXR93926

48. D-gluconate transport via proton symport, reversible (GLCNt2r)
   D-gluconate [extracellular] + H+ [extracellular] <-> D-gluconate [cytoplasm] + H+ [cytoplasm]
   Genes: LG21881_RS0110360
   MetaNetX MNXR2667

49. D-glucose transport via ABC system (GLCabc), EC 3.6.3.17
   ATP [cytoplasm] + D-glucose [extracellular] + H2O [cytoplasm] -> ADP [cytoplasm] + D-glucose [cytoplasm] + H+ [cytoplasm] + phosphate [cytoplasm]
   Genes: LG21881_RS0111450
   MetaNetX MNXR93922

50. D-glucose transport via PEP:Pyr PTS (GLCpts)
   D-glucose [extracellular] + Phosphoenolpyruvate [cytoplasm] -> D-Glucose 6-phosphate [cytoplasm] + Pyruvate [cytoplasm]
   Genes: unknown genes and LG21881_RS0104350 and unknown genes or (LG21881_RS11870 and LG21881_RS11870)
   MetaNetX MNXR93928

51. 4-aminobutyrate/glutamate antiport (GLUABUTt7)
   4-Aminobutanoate [cytoplasm] + L-glutamate [extracellular] <-> 4-Aminobutanoate [extracellular] + L-glutamate [cytoplasm]
   Genes: LG21881_RS0110965
   MetaNetX MNXR31598

52. Glycyl-L-asparagine transport via ABC system (GLYASNabc)
   ATP [cytoplasm] + Glycyl-L-asparagine [extracellular] + H2O [cytoplasm] -> ADP [cytoplasm] + Glycyl-L-asparagine [cytoplasm] + H+ [cytoplasm] + phosphate [cytoplasm]
   Genes: LG21881_RS0100485 or LG21881_RS0100495 or LG21881_RS0100490 or LG21881_RS0100505
   MetaNetX MNXR66738

53. Glycyl-L-aspartate transport via ABC system (GLYASPabc)
   ATP [cytoplasm] + Glycyl-L-aspartate [extracellular] + H2O [cytoplasm] -> ADP [cytoplasm] + Glycyl-L-aspartate [cytoplasm] + H+ [cytoplasm] + phosphate [cytoplasm]
   Genes: LG21881_RS0100485 or LG21881_RS0100495 or LG21881_RS0100490 or LG21881_RS0100505
   MetaNetX MNXR66732

54. Glycine betaine transport via ABC system (GLYBabc)
   ATP [cytoplasm] + glycine betaine [extracellular] + H2O [cytoplasm] -> ADP [cytoplasm] + glycine betaine [cytoplasm] + H+ [cytoplasm] + phosphate [cytoplasm]
   Genes: (LG21881_RS0102620 and LG21881_RS0102615 and LG21881_RS0102615) or LG21881_RS0101370 or LG21881_RS0101365 or LG21881_RS0102620
   MetaNetX MNXR2744

55. Gly-Cys ABC transporter (GLYCYSabc)
   ATP [cytoplasm] + Gly-Cys [extracellular] + H2O [cytoplasm] -> ADP [cytoplasm] + Gly-Cys [cytoplasm] + H+ [cytoplasm] + phosphate [cytoplasm]
   Genes: LG21881_RS0100485 or LG21881_RS0100495 or LG21881_RS0100490 or LG21881_RS0100505
   MetaNetX MNXR29608

56. Glycerol Transport via Channel (GLYCt)
   Glycerol [cytoplasm] <-> Glycerol [extracellular]
   Genes: LG21881_RS0108950
   MetaNetX MNXR100343

57. Glycyl-L-glutamine transport via ABC system (GLYGLNabc)
   ATP [cytoplasm] + Glycyl-L-glutamine [extracellular] + H2O [cytoplasm] -> ADP [cytoplasm] + Glycyl-L-glutamine [cytoplasm] + H+ [cytoplasm] + phosphate [cytoplasm]
   Genes: LG21881_RS0100485 or LG21881_RS0100495 or LG21881_RS0100490 or LG21881_RS0100505
   MetaNetX MNXR66739

58. Glycyl-L-glutamate transport via ABC system (GLYGLUabc)
   ATP [cytoplasm] + Glycyl-L-glutamate [extracellular] + H2O [cytoplasm] -> ADP [cytoplasm] + Glycyl-L-glutamate [cytoplasm] + H+ [cytoplasm] + phosphate [cytoplasm]
   Genes: LG21881_RS0100485 or LG21881_RS0100495 or LG21881_RS0100490 or LG21881_RS0100505
   MetaNetX MNXR66729

59. Transport of Glycylleucine by the Apical Pept1 Amino Acid Transporters (GLYLEUPEPT1tc)
   Glycylleucine [extracellular] + H+ [extracellular] -> Glycylleucine [cytoplasm] + H+ [cytoplasm]
   Genes: LG21881_RS0100485 or LG21881_RS0100495 or LG21881_RS0100490 or LG21881_RS0100505
   MetaNetX MNXR100350

60. Glycyl-L-methionine transport via ABC system (GLYMETabc)
   ATP [cytoplasm] + Glycyl-L-methionine [extracellular] + H2O [cytoplasm] -> ADP [cytoplasm] + Glycyl-L-methionine [cytoplasm] + H+ [cytoplasm] + phosphate [cytoplasm]
   Genes: LG21881_RS0100485 or LG21881_RS0100495 or LG21881_RS0100490 or LG21881_RS0100505
   MetaNetX MNXR66730

61. Glycyl-L-phenylalanine transport via ABC system (GLYPHEabc)
   ATP [cytoplasm] + Glycylphenylalanine [extracellular] + H2O [cytoplasm] -> ADP [cytoplasm] + Glycylphenylalanine [cytoplasm] + H+ [cytoplasm] + phosphate [cytoplasm]
   Genes: LG21881_RS0100485 or LG21881_RS0100495 or LG21881_RS0100490 or LG21881_RS0100505
   MetaNetX MNXR29610

62. Glycyl-L-proline transport via ABC system (GLYPROabc)
   ATP [cytoplasm] + Glycylproline [extracellular] + H2O [cytoplasm] -> ADP [cytoplasm] + Glycylproline [cytoplasm] + H+ [cytoplasm] + phosphate [cytoplasm]
   Genes: LG21881_RS0100485 or LG21881_RS0100495 or LG21881_RS0100490 or LG21881_RS0100505
   MetaNetX MNXR27780

63. Glycyl-L-tyrosine transport via ABC system (GLYTYRabc)
   ATP [cytoplasm] + Glycyl-L-tyrosine [extracellular] + H2O [cytoplasm] -> ADP [cytoplasm] + Glycyl-L-tyrosine [cytoplasm] + H+ [cytoplasm] + phosphate [cytoplasm]
   Genes: LG21881_RS0100485 or LG21881_RS0100495 or LG21881_RS0100490 or LG21881_RS0100505
   MetaNetX MNXR29611

64. Glycine Reversible Transport via Proton Symport (GLYt2r)
   Glycine [extracellular] + H+ [extracellular] <-> Glycine [cytoplasm] + H+ [cytoplasm]
   Genes: 998087.5.1303_7.peg or 998087.5.737_7.peg
   MetaNetX MNXR100368

65. H2O Transport via Diffusion (H2Ot)
   H2O [extracellular] <-> H2O [cytoplasm]
   MetaNetX MNXR98641

66. Heme transport via ABC system (HEMEti), EC 3.6.3.41
   ATP [cytoplasm] + H2O [cytoplasm] + Protoheme [extracellular] -> ADP [cytoplasm] + H+ [cytoplasm] + Protoheme [cytoplasm] + phosphate [cytoplasm]
   MetaNetX MNXR76153

67. Mercury (Hg+2) ABC transporter (HG2abc)
   ATP [cytoplasm] + H2O [cytoplasm] + Hg2+ [cytoplasm] -> ADP [cytoplasm] + H+ [cytoplasm] + Hg2+ [extracellular] + phosphate [cytoplasm]
   Genes: LG21881_RS0104415 or LG21881_RS0102710 or LG21881_RS0104825 or LG21881_RS0109875 or LG21881_RS0104715
   MetaNetX MNXR2956

68. Transport of L-Histidine by Y+ Transporter (HISCAT1)
   L-histidine [cytoplasm] <-> L-histidine [extracellular]
   Genes: 998087.5.76_16.peg

69. Hypoxanthine Transport (HYXNt)
   Hypoxanthine [extracellular] <-> Hypoxanthine [cytoplasm]
   Genes: LG21881_RS0105460
   MetaNetX MNXR100749

70. L-isoleucine reversible transport via proton symport (ILEt2r)
   H+ [extracellular] + L-isoleucine [extracellular] <-> H+ [cytoplasm] + L-isoleucine [cytoplasm]
   MetaNetX MNXR3095

71. lactose transport via ABC system (import) (LCTSabc)
   ATP [cytoplasm] + H2O [cytoplasm] + Lactose [extracellular] -> ADP [cytoplasm] + H+ [cytoplasm] + Lactose [cytoplasm] + phosphate [cytoplasm]
   MetaNetX MNXR3207

72. L-leucine reversible transport via proton symport (LEUt2r)
   H+ [extracellular] + L-leucine [extracellular] <-> H+ [cytoplasm] + L-leucine [cytoplasm]
   MetaNetX MNXR3223

73. L-lysine reversible transport via proton symport (LYSt2r)
   H+ [extracellular] + L-lysine [extracellular] <-> H+ [cytoplasm] + L-lysine [cytoplasm]
   Genes: 998087.5.1031_25.peg or 998087.5.1035_25.peg or 998087.5.1036_23_24.peg or 998087.5.1036_23_24.peg
   MetaNetX MNXR3355

74. L-Lactate Reversible Transport via Proton Symport (L_LACt2r)
   H+ [extracellular] + L-lactate [extracellular] <-> H+ [cytoplasm] + L-lactate [cytoplasm]
   Genes: LG21881_RS0111075
   MetaNetX MNXR101277

75. maltohexaose transport via ABC system (MALTHXabc)
   ATP [cytoplasm] + H2O [cytoplasm] + Maltohexaose [extracellular] -> ADP [cytoplasm] + H+ [cytoplasm] + Maltohexaose [cytoplasm] + phosphate [cytoplasm]
   Genes: LG21881_RS0111420 or LG21881_RS0105290 or LG21881_RS0111415 or LG21881_RS0105295 or LG21881_RS0111425 or LG21881_RS0105285
   MetaNetX MNXR55687

76. Maltotriose transport via ABC system (MALTTRabc), EC 3.6.3
   ATP [cytoplasm] + H2O [cytoplasm] + maltotriose [extracellular] -> ADP [cytoplasm] + H+ [cytoplasm] + maltotriose [cytoplasm] + phosphate [cytoplasm]
   Genes: (LG21881_RS0111420 or LG21881_RS0105290) and (LG21881_RS0105285 or LG21881_RS0111425) and (LG21881_RS0111415 or LG21881_RS0105295) and unknown gene
   MetaNetX MNXR55689

77. maltose transport via ABC system (MALTabc), EC 3.6.3.19
   ATP [cytoplasm] + H2O [cytoplasm] + Maltose [extracellular] -> ADP [cytoplasm] + H+ [cytoplasm] + Maltose [cytoplasm] + phosphate [cytoplasm]
   Genes: LG21881_RS0111450 or ((LG21881_RS0105285 or LG21881_RS0111425) and (LG21881_RS0111420 or LG21881_RS0105290) and (LG21881_RS0105295 or LG21881_RS0111415))
   MetaNetX MNXR3403

78. maltose transport via PEP:Pyr PTS (MALTpts)
   Maltose [extracellular] + Phosphoenolpyruvate [cytoplasm] -> Maltose 6-phosphate [cytoplasm] + Pyruvate [cytoplasm]
   Genes: LG21881_RS11870 and LG21881_RS11870 and LG21881_RS0104350 and unknown gene
   MetaNetX MNXR3404

79. mannose transport via ABC transporter (MANabc)
   ATP [cytoplasm] + H2O [cytoplasm] + D-Mannose [extracellular] -> ADP [cytoplasm] + H+ [cytoplasm] + D-Mannose [cytoplasm] + phosphate [cytoplasm]

80. D-mannose transport via PEP:Pyr PTS (MANpts)
   D-Mannose [extracellular] + Phosphoenolpyruvate [cytoplasm] -> D-Mannose 6-phosphate [cytoplasm] + Pyruvate [cytoplasm]
   Genes: (LG21881_RS0103650 or LG21881_RS0105340) and (LG21881_RS0105340 or LG21881_RS0103650) and (LG21881_RS0105345 or LG21881_RS0101925) and LG21881_RS0104350 and unknown gene
   MetaNetX MNXR3429

81. L-methionyl-L-alanine transport via ABC system (METALAabc)
   ATP [cytoplasm] + H2O [cytoplasm] + L-methionyl-L-alanine [extracellular] -> ADP [cytoplasm] + H+ [cytoplasm] + L-methionyl-L-alanine [cytoplasm] + phosphate [cytoplasm]
   Genes: LG21881_RS0100485 or LG21881_RS0100495 or LG21881_RS0100490 or LG21881_RS0100505
   MetaNetX MNXR79907

82. D-methionine transport via ABC system (METDabc)
   ATP [cytoplasm] + H2O [cytoplasm] + D-Methionine [extracellular] -> ADP [cytoplasm] + H+ [cytoplasm] + D-Methionine [cytoplasm] + phosphate [cytoplasm]
   Genes: unknown gene and LG21881_RS0100570 and LG21881_RS0100580
   MetaNetX MNXR3489

83. L-methionine S-oxide transport via ABC system (METSOX1abc)
   ATP [cytoplasm] + H2O [cytoplasm] + L-Methionine Sulfoxide [extracellular] -> ADP [cytoplasm] + H+ [cytoplasm] + L-Methionine Sulfoxide [cytoplasm] + phosphate [cytoplasm]
   Genes: unknown gene and LG21881_RS0100580 and LG21881_RS0100570
   MetaNetX MNXR3496

84. L-methionine R-oxide transport via ABC system (METSOX2abc)
   ATP [cytoplasm] + H2O [cytoplasm] + L-methionine-R-sulfoxide [extracellular] -> ADP [cytoplasm] + H+ [cytoplasm] + L-methionine-R-sulfoxide [cytoplasm] + phosphate [cytoplasm]
   Genes: unknown gene and LG21881_RS0100580 and LG21881_RS0100570
   MetaNetX MNXR27805

85. L-methionine transport via ABC system (METabc)
   ATP [cytoplasm] + H2O [cytoplasm] + L-methionine [extracellular] -> ADP [cytoplasm] + H+ [cytoplasm] + L-methionine [cytoplasm] + phosphate [cytoplasm]
   Genes: 998087.5.108_24.peg or 998087.5.109_23.peg or 998087.5.110_25.peg
   MetaNetX MNXR3503

86. mannitol transport via PEP:Pyr PTS (MNLpts)
   D-Mannitol [extracellular] + Phosphoenolpyruvate [cytoplasm] -> D-Mannitol 1-phosphate [cytoplasm] + Pyruvate [cytoplasm]
   Genes: LG21881_RS0108850 and unknown gene and LG21881_RS0108850 and LG21881_RS0108840 and LG21881_RS0104350
   MetaNetX MNXR38088

87. manganese transport via ABC system (MNabc), EC 3.6.3.35
   ATP [cytoplasm] + H2O [cytoplasm] + Mn2+ [extracellular] -> ADP [cytoplasm] + H+ [cytoplasm] + Mn2+ [cytoplasm] + phosphate [cytoplasm]
   Genes: unknown gene and LG21881_RS0110790 and LG21881_RS0110785 and LG21881_RS0110780
   MetaNetX MNXR19986

88. manganese transport in via proton symport (MNt2)
   H+ [extracellular] + Mn2+ [extracellular] -> H+ [cytoplasm] + Mn2+ [cytoplasm]
   Genes: LG21881_RS0107340
   MetaNetX MNXR69476

89. Nicotinic acid transport in via ABC transporter (NACabc)
   ATP [cytoplasm] + H2O [cytoplasm] + Nicotinate [extracellular] -> ADP [cytoplasm] + H+ [cytoplasm] + Nicotinate [cytoplasm] + phosphate [cytoplasm]
   Genes: 998087.5.1113.peg

90. Sodium Proton Antiporter (H:Na Is 1:1) (NAt3_1)
   H+ [extracellular] + Sodium [cytoplasm] <-> H+ [cytoplasm] + Sodium [extracellular]
   Genes: LG21881_RS0107355 or LG21881_RS0100295 or LG21881_RS0104200 or LG21881_RS0106640 or (WP_019292753.1 and (LG21881_RS0106640 or LG21881_RS0104200 or LG21881_RS0107355 or LG21881_RS0100295))
   MetaNetX MNXR101803

91. Transport of Ammonium ion (NH4tb), EC 3.2.1.18
   Ammonium [extracellular] <-> Ammonium [cytoplasm]
   MetaNetX MNXR82602

92. NMN permease (NMNP)
   NMN [extracellular] -> NMN [cytoplasm]
   Genes: 998087.5.893_8.peg
   MetaNetX MNXR3830

93. O2 transport in via diffusion (O2t5i)
   O2 [extracellular] -> O2 [cytoplasm]

94. Lead (Pb+2) ABC transporter (PBt)
   ATP [cytoplasm] + H2O [cytoplasm] + Lead [cytoplasm] -> ADP [cytoplasm] + H+ [cytoplasm] + Lead [extracellular] + phosphate [cytoplasm]
   Genes: LG21881_RS0104825 or LG21881_RS0102710 or LG21881_RS0104415 or LG21881_RS0104715 or LG21881_RS0109875
   MetaNetX MNXR94339

95. L-phenylalanine reversible transport via proton symport (PHEt2r)
   H+ [extracellular] + L-phenylalanine [extracellular] <-> H+ [cytoplasm] + L-phenylalanine [cytoplasm]
   MetaNetX MNXR29122

96. phosphate transport via ABC system (PIabc), EC 3.6.3.27
   ATP [cytoplasm] + H2O [cytoplasm] + phosphate [extracellular] -> ADP [cytoplasm] + H+ [cytoplasm] + 2 phosphate [cytoplasm]
   Genes: LG21881_RS0105385 and (LG21881_RS0105395 or LG21881_RS0105400) and (LG21881_RS0105380 or LG21881_RS0105375) and LG21881_RS0105390
   MetaNetX MNXR4293

97. PIt7ir
   3 Sodium [extracellular] + phosphate [extracellular] -> 3 Sodium [cytoplasm] + phosphate [cytoplasm]
   Genes: LG21881_RS0100765

98. Pantothenate transport via ECF transporter (PNTOabc)
   ATP [cytoplasm] + H2O [cytoplasm] + (R)-Pantothenate [extracellular] -> ADP [cytoplasm] + H+ [cytoplasm] + phosphate [cytoplasm] + (R)-Pantothenate [cytoplasm]
   Genes: 998087.5.404.peg

99. L-proline transport via ABC system (PROabc)
   ATP [cytoplasm] + H2O [cytoplasm] + L-proline [extracellular] -> ADP [cytoplasm] + H+ [cytoplasm] + phosphate [cytoplasm] + L-proline [cytoplasm]
   Genes: LG21881_RS0101370 or LG21881_RS0101365
   MetaNetX MNXR4453

100. Putrescine-ABC transport (PTRCabc), EC 3.6.3.31
   ATP [cytoplasm] + H2O [cytoplasm] + Putrescine [extracellular] -> ADP [cytoplasm] + H+ [cytoplasm] + phosphate [cytoplasm] + Putrescine [cytoplasm]
   Genes: unknown gene and LG21881_RS0108765 and LG21881_RS0108770 and LG21881_RS0108780 and unknown gene and LG21881_RS0108775 and unknown gene
   MetaNetX MNXR29076

101. Pyridoxine transport via ECF transporter (PYDXNabc)
   ATP [cytoplasm] + H2O [cytoplasm] + Pyridoxine [extracellular] -> ADP [cytoplasm] + H+ [cytoplasm] + phosphate [cytoplasm] + Pyridoxine [cytoplasm]
   Genes: 998087.5.1774_18.peg

102. Ubiquinone-8 uptake via ABC transporter (Q8abc)
   ATP [cytoplasm] + H2O [cytoplasm] + Ubiquinone-8 [extracellular] -> ADP [cytoplasm] + H+ [cytoplasm] + phosphate [cytoplasm] + Ubiquinone-8 [cytoplasm]

103. riboflavin transport in via proton symport reversible (RIBFLVt2r)
   H+ [extracellular] + Riboflavin [extracellular] <-> H+ [cytoplasm] + Riboflavin [cytoplasm]
   Genes: LG21881_RS0104195
   MetaNetX MNXR4624

104. Riboflavin Transport (ATP Dependent) (RIBFLVt3)
   ATP [cytoplasm] + H2O [cytoplasm] + Riboflavin [extracellular] -> ADP [cytoplasm] + H+ [cytoplasm] + phosphate [cytoplasm] + Riboflavin [cytoplasm]
   Genes: 998087.5.762.peg
   MetaNetX MNXR104031

105. salicin transport via PEP:Pyr PTS (SALCpts)
   Phosphoenolpyruvate [cytoplasm] + Salicin [extracellular] -> Pyruvate [cytoplasm] + Salicin 6-phosphate [cytoplasm]
   Genes: LG21881_RS0106585 and LG21881_RS0104350 and LG21881_RS0106585 and unknown gene and LG21881_RS0106585
   MetaNetX MNXR55898

106. D sorbitol transport via PEPPyr PTS (SBTpts)
   Phosphoenolpyruvate [cytoplasm] + D-glucitol [extracellular] -> Pyruvate [cytoplasm] + D-Sorbitol 6-phosphate [cytoplasm]
   Genes: unknown genes and LG21881_RS0104350 and unknown gene
   MetaNetX MNXR4785

107. L-serine reversible transport via proton symport (SERt2r)
   H+ [extracellular] + L-serine [extracellular] <-> H+ [cytoplasm] + L-serine [cytoplasm]
   Genes: LG21881_RS0104070
   MetaNetX MNXR104352

108. Siroheme transport via ABC system (SHEMEabc)
   ATP [cytoplasm] + H2O [cytoplasm] + Siroheme [extracellular] -> ADP [cytoplasm] + H+ [cytoplasm] + phosphate [cytoplasm] + Siroheme [cytoplasm]

109. sulfate transport in via proton symport (SO4t2)
   H+ [extracellular] + sulfate [extracellular] <-> H+ [cytoplasm] + sulfate [cytoplasm]
   MetaNetX MNXR4870

110. spermidine transport via ABC system (SPMDabc), EC 3.6.3.31
   ATP [cytoplasm] + H2O [cytoplasm] + Spermidine [extracellular] -> ADP [cytoplasm] + H+ [cytoplasm] + phosphate [cytoplasm] + Spermidine [cytoplasm]
   Genes: LG21881_RS0108770 and LG21881_RS0108765 and unknown genes and LG21881_RS0108775 and LG21881_RS0108780 and unknown gene
   MetaNetX MNXR29075

111. succinate transport via proton symport (SUCCt2r)
   H+ [extracellular] + Succinate [extracellular] <-> H+ [cytoplasm] + Succinate [cytoplasm]
   MetaNetX MNXR4949

112. sucrose transport via PEP:Pyr PTS (SUCpts), EC 2.7.1.69
   Phosphoenolpyruvate [cytoplasm] + Sucrose [extracellular] -> Pyruvate [cytoplasm] + Sucrose 6-phosphate [cytoplasm]
   Genes: LG21881_RS0104350 and (LG21881_RS0108055 or LG21881_RS0104865) and (LG21881_RS0108055 or LG21881_RS0104865) and unknown gene
   MetaNetX MNXR4963

113. thiamine transport via ABC system (THMabc)
   ATP [cytoplasm] + H2O [cytoplasm] + Thiamin [extracellular] -> ADP [cytoplasm] + H+ [cytoplasm] + phosphate [cytoplasm] + Thiamin [cytoplasm]
   Genes: 998087.5.1307.peg
   MetaNetX MNXR5051

114. L-threonine reversible transport via proton symport (THRt2r)
   H+ [extracellular] + L-threonine [extracellular] <-> H+ [cytoplasm] + L-threonine [cytoplasm]
   MetaNetX MNXR5067

115. trehalose transport via PEP:Pyr PTS (TREpts), EC 2.7.1.69
   Phosphoenolpyruvate [cytoplasm] + Trehalose [extracellular] -> Pyruvate [cytoplasm] + alpha,alpha-Trehalose 6-phosphate [cytoplasm]
   Genes: LG21881_RS0104350 and LG21881_RS0107635 and LG21881_RS0107635 and unknown gene
   MetaNetX MNXR5126

116. L-tryptophan reversible transport via proton symport (TRPt2r)
   H+ [extracellular] + L-tryptophan [extracellular] <-> H+ [cytoplasm] + L-tryptophan [cytoplasm]
   MetaNetX MNXR5145

117. uracil transport in via proton symport (URAt2)
   H+ [extracellular] + uracil [extracellular] -> H+ [cytoplasm] + uracil [cytoplasm]
   Genes: LG21881_RS0110345

118. L-valine reversible transport via proton symport (VALt2r)
   H+ [extracellular] + L-valine [extracellular] <-> H+ [cytoplasm] + L-valine [cytoplasm]
   MetaNetX MNXR5323

119. xanthine transport in via proton symport (XANt2)
   H+ [extracellular] + Xanthine [extracellular] -> H+ [cytoplasm] + Xanthine [cytoplasm]
   Genes: LG21881_RS0102920 or WP_019291717.1

120. zinc transport via ABC system (ZNabc), EC 3.6.3.5
   ATP [cytoplasm] + H2O [cytoplasm] + Zinc [extracellular] -> ADP [cytoplasm] + H+ [cytoplasm] + phosphate [cytoplasm] + Zinc [cytoplasm]
   Genes: LG21881_RS0100695 and LG21881_RS0100690 and LG21881_RS0100880
   MetaNetX MNXR5385

121. Major Facilitator(MFS) TCDB:2.A.1.14.6 (r2137)
   Chloride [extracellular] <-> Chloride [cytoplasm]
   Genes: LG21881_RS0110445
   MetaNetX MNXR1218

122. 7-Aminoclonazepam transport, reversible, hypothetical reaction (t7ACZP)
   7-Aminoclonazepam [extracellular] <-> 7-Aminoclonazepam [cytoplasm]

123. 7-Amino Nitrozepam transport, reversible, hypothetical reaction (tANZP)
   7-Amino Nitrozepam [extracellular] <-> 7-Amino Nitrozepam [cytoplasm]

124. Chloramphenicol transport, reversible, hypothetical reaction (tCAP)
   Chloramphenicol [extracellular] <-> Chloramphenicol [cytoplasm]

125. Clonazepam transport, reversible, hypothetical reaction (tCZP)
   Clonazepam [extracellular] <-> Clonazepam [cytoplasm]

126. Nitrosochloramphenicol transport, reversible, hypothetical reaction (tNCAP)
   Nitrosochloramphenicol [extracellular] <-> Nitrosochloramphenicol [cytoplasm]

127. Nitrazepam transport, reversible, hypothetical reaction (tNZP)
   Nitrazepam, Benzalin, Neozepam [extracellular] <-> Nitrazepam, Benzalin, Neozepam [cytoplasm]

128. Copper transport via ABC system (Cuabc), EC 3.6.3.4
   ATP [cytoplasm] + Cu2+ [extracellular] + H2O [cytoplasm] -> ADP [cytoplasm] + Cu2+ [cytoplasm] + H+ [cytoplasm] + phosphate [cytoplasm]
   Genes: WP_004256253.1 or LG21881_RS0104825 or LG21881_RS0102710 or WP_019291688.1 or LG21881_RS0104415 or LG21881_RS0104715 or LG21881_RS0109875
   MetaNetX MNXR19990

129. Copper export via ATPase (Cut1), EC 3.6.3, 3.6.3.4
   ATP [cytoplasm] + Cu2+ [cytoplasm] + H2O [cytoplasm] -> ADP [cytoplasm] + Cu2+ [extracellular] + H+ [cytoplasm] + phosphate [cytoplasm]
   Genes: LG21881_RS0104415 or WP_019291688.1 or LG21881_RS0104825 or WP_004256253.1 or LG21881_RS0102710 or LG21881_RS0109875 or LG21881_RS0104715
   MetaNetX MNXR19990

130. Folate Transport by ABCa11 (FOLABCCte)
   ATP [cytoplasm] + Folate [cytoplasm] + H2O [cytoplasm] -> ADP [cytoplasm] + Folate [extracellular] + H+ [cytoplasm] + phosphate [cytoplasm]
   Genes: 998087.5.1719_26.peg or 998087.5.1720_27.peg or 998087.5.1721_27.peg

131. Folate Transport via Proton Symport (FOLt)
   Folate [extracellular] + H+ [extracellular] <-> Folate [cytoplasm] + H+ [cytoplasm]
   MetaNetX MNXR99612

132. potassium transport via uniport reversible (facilitated diffusion) (Kt1r)
   potassium [extracellular] <-> potassium [cytoplasm]
   MetaNetX MNXR3189

133. potassium proton antiporter irreversible (Kt3)
   H+ [extracellular] + potassium [cytoplasm] -> H+ [cytoplasm] + potassium [extracellular]
   Genes: LG21881_RS0102115 or LG21881_RS0111065 or LG21881_RS0102110

134. magnesium transport via ABC system (MG2abc), EC 3.6.3.2
   ATP [cytoplasm] + H2O [cytoplasm] + magnesium [extracellular] -> ADP [cytoplasm] + H+ [cytoplasm] + magnesium [cytoplasm] + phosphate [cytoplasm]
   MetaNetX MNXR3513

135. magnesium transport in/out via permease (no H+) (MGt5)
   magnesium [cytoplasm] <-> magnesium [extracellular]
   Genes: WP_019292387.1 or WP_019292722.1 or LG21881_RS0102025
   MetaNetX MNXR3516

136. D-ribose transport out via ABC system (RIBABCte)
   ATP [cytoplasm] + H2O [cytoplasm] + D-ribose [cytoplasm] -> ADP [cytoplasm] + H+ [cytoplasm] + phosphate [cytoplasm] + D-ribose [extracellular]
   Genes: unknown genes and LG21881_RS0107235
   MetaNetX MNXR69860

137. D-ribose transport via ABC system (RIBabc), EC 3.6.3.17
   ATP [cytoplasm] + H2O [cytoplasm] + D-ribose [extracellular] -> ADP [cytoplasm] + H+ [cytoplasm] + phosphate [cytoplasm] + D-ribose [cytoplasm]
   Genes: (unknown gene and LG21881_RS0107235 and unknown genes or LG21881_RS0107230
   MetaNetX MNXR69860